One subsystem of AGORA2 Salmonella enterica subsp enterica serovar Agona str 08 A 05, a genome-scale metabolic model of Salmonella enterica subsp enterica serovar Agona str 08 A 05, version 2.01: 3 reactions and 3 genes.

- ATP + Dimethylallyl diphosphate + H+ ⇌ Isopentenyladenosine-5-triphosphate + Diphosphate in the cytosol. 2-Isopentenyl-diphosphate:ATP delta2-isopentenyltransferase, encoded by SA08_RS15790 or WP_000764711.1.
- O-Acetyl-L-serine + trans-Zeatin ⇌ Acetate + H+ + Lupinate in the cytosol. O-Acetyl-L-serine acetate-lyase (adding N6-substituted adenine), encoded by WP_001109234.1.
- ADP + Dimethylallyl diphosphate + H+ ⇌ Isopnetenyladenosine-5-diphosphate + Diphosphate in the cytosol. 2-Isopentenyl-diphosphate:ADP delta2-isopentenyltransferase, encoded by WP_000764711.1 or SA08_RS15790.

Subsystem: Zeatin biosynthesis